One subsystem of output_orthofinder_from_HS (PaulineGHG/aucomana), a genome-scale metabolic model of an organism or community that the file does not name: 4 reactions and 4 genes.

reaction | equation | compartment | EC | gene rule | PMID
glutamate--putrescine ligase | putrescine + L-glutamate + ATP → H+ + γ-glutamyl-L-putrescine + ADP + phosphate | cytosol | - | SF1302 | -
gamma-glutamylputrescine oxidoreductase | γ-glutamyl-L-putrescine + H2O + dioxygen → 4-(γ-L-glutamylamino)butanal + hydrogen peroxide + ammonium | cytosol | - | SF1306 | -
gamma-glutamyl-gamma-aminobutyraldehyde dehydrogenase | 4-(γ-L-glutamylamino)butanal + NAD(P)+ + H2O → 4-(γ-L-glutamylamino)butanoate + NAD(P)H + 2 H+ | cytosol | - | SF1305 | -
gamma-glutamyl-gamma-aminobutyrate hydrolase | 4-(γ-L-glutamylamino)butanoate + H2O → L-glutamate + 4-aminobutanoate | cytosol | - | SF1303 | -

Subsystem: putrescine degradation II